bacIII-FNE-F8_SEED_model (celawson87/reverseEcology), a genome-scale metabolic model of an organism or community that the file does not name: subsystems with one or two reactions
The model file names no subsystems; reactions are grouped by the subsystem or pathway that their identifiers have in BiGG, VMH, KEGG or MetaCyc, so a group may be only a fragment of its pathway.

Thiamine metabolism
- Glyceraldehyde3-phosphate + H+ + Pyruvate => 1-deoxy-D-xylulose5-phosphate + CO2 in the cytosol_0. 1-Deoxy-D-xylulose-5-phosphate pyruvate-lyase (carboxylating) (EC 2.2.1.7), encoded by bacIII-FNE-F8_CDS_8533.
- Thiamine phosphate + ATP <=> ADP + TPP in the cytosol_0. ATP:thiamin-phosphate phosphotransferase (EC 2.7.4.16), encoded by bacIII-FNE-F8_CDS_6034.

Synthesis and degradation of ketone bodies
- HMG-CoA <=> Acetoacetate + Acetyl-CoA in the cytosol_0. (S)-3-Hydroxy-3-methylglutaryl-CoA acetoacetate-lyase (EC 4.1.3.4), encoded by bacIII-FNE-F8_CDS_9188.
- Succinyl-CoA + Acetoacetate <=> Succinate + Acetoacetyl-CoA in the cytosol_0. Succinyl-CoA:3-oxo-acid CoA-transferase (EC 2.8.3.5), encoded by bacIII-FNE-F8_CDS_9793 or bacIII-FNE-F8_CDS_9794.

superoxide radicals degradation
- 2 O2- => H2O2 + O2 in the cytosol_0. Superoxide:superoxide oxidoreductase (EC 1.15.1.1), encoded by bacIII-FNE-F8_CDS_9349 or bacIII-FNE-F8_CDS_8761 or bacIII-FNE-F8_CDS_7548.

Aminobenzoate degradation
- 4-Nitrophenyl phosphate + H2O => PNP + H+ + Phosphate in the cytosol_0. 4-Nitrophenyl phosphate phosphohydrolase (EC 3.1.3.41), encoded by bacIII-FNE-F8_CDS_9015.
- H2O + Benzamide => NH3 + Benzoate in the cytosol_0. Acylamide aminohydrolase (EC 3.5.1.4), encoded by bacIII-FNE-F8_CDS_6319.

Selenocompound metabolism
- ATP + H2O + Selenide <=> 2 H+ + AMP + Phosphate + Selenophosphate in the cytosol_0. ATP:selenide, water phosphotransferase (EC 2.7.9.3), encoded by bacIII-FNE-F8_CDS_5949.

superpathway of chorismate metabolism
- H2O + GTP => H+ + 7,8-Dihydroneopterin 3'-triphosphate + Formate in the cytosol_0. GTP 7,8-8,9-dihydrolase (EC 3.5.4.16), encoded by bacIII-FNE-F8_CDS_9889 or bacIII-FNE-F8_CDS_7957.

D-Alanine metabolism
- L-Alanine <=> D-Alanine in the cytosol_0. L-Alanine racemase (EC 5.1.1.1), encoded by bacIII-FNE-F8_CDS_5764.
- ATP + 2 D-Alanine => H+ + Phosphate + Ala-Ala + ADP in the cytosol_0. D-AlanineD-Alanine ligase (ADP-forming) (EC 6.3.2.4), encoded by bacIII-FNE-F8_CDS_9125.

Tyrosine metabolism
- H2O + NAD + 5-Carboxymethyl-2-hydroxymuconic semialdehyde => 2 H+ + 5-Carboxymethyl-2-hydroxymuconate + NADH in the cytosol_0. 5-carboxymethyl-2-hydroxymuconic-semialdehyde:NAD+ oxidoreductase (EC 1.2.1.45), encoded by bacIII-FNE-F8_CDS_5715.
- H+ + L-Tyrosine => Tyramine + CO2 in the cytosol_0. L-Tyrosine carboxy-lyase (EC 4.1.1.28), encoded by bacIII-FNE-F8_CDS_9022.

Inositol phosphate metabolism
- H2O + Inositol 4-phosphate => L-Inositol + H+ + Phosphate in the cytosol_0. myo-Inositol 4-phosphate phosphahydrolase (EC 3.1.3.25), encoded by bacIII-FNE-F8_CDS_7044.
- Inositol 1-phosphate + H2O => L-Inositol + H+ + Phosphate in the cytosol_0. myo-Inositol 1-phosphate phosphahydrolase (EC 3.1.3.25), encoded by bacIII-FNE-F8_CDS_7044.

beta-Alanine metabolism
- H+ + L-Aspartate => beta-Alanine + CO2 in the cytosol_0. L-Aspartate 1-carboxy-lyase (EC 4.1.1.11), encoded by bacIII-FNE-F8_CDS_6369.
- beta-Alanine + ATP + Pantoate => AMP + PAN + PPi in the cytosol_0. Pantoate beta alanine ligase AMP forming (EC 6.3.2.1), encoded by bacIII-FNE-F8_CDS_6370.

TCA cycle VII (acetate-producers)
- L-Malate + Ubiquinone-8 => Ubiquinol-8 + Oxaloacetate in the cytosol_0. Malate dehydrogenase (ubiquinone 8 as acceptor) (EC 1.1.99.16), encoded by bacIII-FNE-F8_CDS_5729.

Butanoate metabolism
- H+ + ATP + Acetoacetate + CoA => AMP + PPi + Acetoacetyl-CoA in the cytosol_0. Acetoacetate:CoA ligase (AMP-forming) (EC 6.2.1.16), encoded by (bacIII-FNE-F8_CDS_7968 or bacIII-FNE-F8_CDS_5689) and unknown gene.

glycerol degradation I
- Glycerol [cytosol_0] <=> Glycerol [extracellular_0]. glycerol transport in/out via diffusion reversible, encoded by bacIII-FNE-F8_CDS_9101.

catechol degradation to beta-ketoadipate
- Muconolactone <=> H+ + cis,cis-Muconate in the cytosol_0. 2,5-Dihydro-5-oxofuran-2-acetate lyase (decyclizing) (EC 5.5.1.1), encoded by bacIII-FNE-F8_CDS_8848.

pyruvate fermentation to hexanol (engineered)
- H+ + NADH + (2E)-Hexenoyl-CoA => NAD + Hexanoyl-CoA in the cytosol_0. acyl-CoA dehydrogenase (hexanoyl-CoA) (EC 1.3.99.3), encoded by bacIII-FNE-F8_CDS_5726.

superpathway of phospholipid biosynthesis I (bacteria)
- Glycerol-3-phosphate + strcoa => 1-octadecanoyl-sn-glycerol 3-phosphate + CoA in the cytosol_0. stearoyl-glycerol-3-phosphate O-acyltransferase (EC 2.3.1.15), encoded by bacIII-FNE-F8_CDS_7391.

Carbon fixation in photosynthetic organisms
- Glyceraldehyde3-phosphate + D-fructose-6-phosphate <=> D-Erythrose4-phosphate + D-Xylulose5-phosphate in the cytosol_0. D-Fructose 6-phosphate:D-glyceraldehyde-3-phosphate glycolaldehyde (EC 2.2.1.1), encoded by bacIII-FNE-F8_CDS_8369 or bacIII-FNE-F8_CDS_8370.
- Sedoheptulose 1,7-bisphosphate <=> D-Erythrose4-phosphate + Glycerone-phosphate in the cytosol_0. Sedoheptulose 1,7-bisphosphate D-glyceraldehyde-3-phosphate-lyase (EC 4.1.2.13), encoded by bacIII-FNE-F8_CDS_8766.

Sulfur metabolism
- 3-phosphoadenylylsulfate + trdrd => trdox + Adenosine 3-5-bisphosphate + Sulfite in the cytosol_0. adenosine 3',5'-bisphosphate,sulfite:oxidized-thioredoxin oxidoreductase (EC 1.8.4.8), encoded by bacIII-FNE-F8_CDS_9304 and bacIII-FNE-F8_CDS_9304.
- 3 NADP + 3 H2O + H2S <=> 4 H+ + Sulfite + 3 NADPH in the cytosol_0. hydrogen-sulfide:NADP+ oxidoreductase (EC 1.8.1.2), encoded by bacIII-FNE-F8_CDS_9302 and bacIII-FNE-F8_CDS_9301.

ATP biosynthesis
- 4 H+ [extracellular_0] + Phosphate [cytosol_0] + ADP [cytosol_0] <=> ATP [cytosol_0] + 3 H+ [cytosol_0] + H2O [cytosol_0]. ATP synthase (four protons for one ATP) (EC 3.6.3.14), encoded by unknown genes and bacIII-FNE-F8_CDS_8666 and unknown gene and bacIII-FNE-F8_CDS_6549 and bacIII-FNE-F8_CDS_8668 and bacIII-FNE-F8_CDS_8667 and unknown gene and bacIII-FNE-F8_CDS_6548.

sedoheptulose bisphosphate bypass
- Sedoheptulose7-phosphate + ATP <=> ADP + Sedoheptulose 1,7-bisphosphate in the cytosol_0. ATP:Sedoheptulose 7-phosphate 1-phosphotransferase (EC 2.7.1.11), encoded by bacIII-FNE-F8_CDS_9806 or bacIII-FNE-F8_CDS_8349.

long-chain fatty acid activation
- ocdca + H+ + ATP + CoA => AMP + PPi + strcoa in the cytosol_0. fatty-acid--CoA ligase (octadecanoate) (EC 6.2.1.3), encoded by bacIII-FNE-F8_CDS_7968 or bacIII-FNE-F8_CDS_5689.
- H+ + ATP + Myristic acid + CoA => Myristoyl-CoA + AMP + PPi in the cytosol_0. fatty-acid--CoA ligase (tetradecanoate) (EC 6.2.1.3), encoded by bacIII-FNE-F8_CDS_7968 or bacIII-FNE-F8_CDS_5689.

glycerol-3-phosphate to cytochrome bo oxidase electron transfer
- Glycerol-3-phosphate + Ubiquinone-8 => Ubiquinol-8 + Glycerone-phosphate in the cytosol_0. glycerol-3-phosphate dehydrogenase (ubiquinone-8) (EC 1.1.99.5), encoded by bacIII-FNE-F8_CDS_9103.
- Glycerol-3-phosphate + 2-Demethylmenaquinone 8 => 2-Demethylmenaquinol 8 + Glycerone-phosphate in the cytosol_0. glycerol-3-phosphate dehydrogenase (demethylmenaquinone-8) (EC 1.1.99.5), encoded by bacIII-FNE-F8_CDS_9103.

Cyanoamino acid metabolism
- L-3-Cyanoalanine + L-Glutamate <=> H2O + gamma-Glutamyl-beta-cyanoalanine in the cytosol_0. (5-Glutamyl)-peptide:amino-acid 5-glutamyltransferase (EC 2.3.2.2), encoded by bacIII-FNE-F8_CDS_7217 or bacIII-FNE-F8_CDS_9625.

superpathway of purine nucleotides de novo biosynthesis II
- ATP + GAR + Formate => H+ + Phosphate + ADP + N-Formyl-GAR in the cytosol_0. glycinamide ribonucleotide transformylase (EC 2.1.2.-), encoded by bacIII-FNE-F8_CDS_6999.

superpathway of histidine, purine, and pyrimidine biosynthesis
- Ubiquinone-8 + S-Dihydroorotate => Ubiquinol-8 + Orotate in the cytosol_0. dihydoorotic acid dehydrogenase (quinone8) (EC 1.3.3.1), encoded by bacIII-FNE-F8_CDS_3867.

Lipid A-core biosynthesis (E. coli K-12)
- heptosyl-kdo2-lipidA + ADP-L-glycero-D-manno-heptose <=> ADP + heptosyl-heptosyl-kdo2-lipidA in the cytosol_0. heptosyltransferase II (LPS core synthesis) (EC 2.4.1.-), encoded by bacIII-FNE-F8_CDS_6510 or bacIII-FNE-F8_CDS_9277.

Benzoate degradation
- (S)-3-Hydroxybutyryl-CoA + NADP <=> H+ + Acetoacetyl-CoA + NADPH in the cytosol_0. (S)-3-Hydroxybutanoyl-CoA:NADP+ oxidoreductase (EC 1.1.1.157), encoded by bacIII-FNE-F8_CDS_5564 or bacIII-FNE-F8_CDS_8455.

Polyketide sugar unit biosynthesis
- dTDP-4-amino-4,6-dideoxy-D-glucose + 2-Oxoglutarate <=> dTDP-4-oxo-6-deoxy-D-glucose + L-Glutamate in the cytosol_0. dTDP-4-amino-4,6-dideoxy-D-glucose:2-oxoglutarate aminotransferase (EC 2.6.1.33), encoded by bacIII-FNE-F8_CDS_5943.

aerobic respiration I (cytochrome c)
- Succinate + Ubiquinone-8 <=> Ubiquinol-8 + Fumarate in the cytosol_0. succinate dehydrogenase (irreversible) (EC 1.3.99.1), encoded by (bacIII-FNE-F8_CDS_9256 and bacIII-FNE-F8_CDS_9255) or bacIII-FNE-F8_CDS_9255.

enterobacterial common antigen biosynthesis
- UDP-N-acetylglucosamine + Undecaprenylphosphate <=> UMP + Undecaprenyl diphospho N-acetyl-glucosamine in the cytosol_0. UDP-N-acetylglucosamine:undecaprenylphosphate N-acetylglucosamine -1-phosphate transferase (EC 2.7.8.33), encoded by bacIII-FNE-F8_CDS_5562 or bacIII-FNE-F8_CDS_7943.

rubber biosynthesis
- Isopentenyldiphosphate + Farnesyldiphosphate => PPi + trans,trans,cis-Geranylgeranyl diphosphate in the cytosol_0. Farnesyl diphosphate:Isopentenyl diphosphate farnesyl transferase (EC 2.5.1.-), encoded by bacIII-FNE-F8_CDS_685.

Carbon fixation pathways in prokaryotes
- FADH2 + Fumarate => Succinate + FAD in the cytosol_0. Succinate:(acceptor) oxidoreductase (EC 1.3.99.1), encoded by bacIII-FNE-F8_CDS_9256 and unknown gene and bacIII-FNE-F8_CDS_9255.

(aminomethyl)phosphonate degradation
- H2O + PPi => 2 H+ + 2 Phosphate in the cytosol_0. Pyrophosphate phosphohydrolase (EC 3.6.1.1), encoded by bacIII-FNE-F8_CDS_9276.

Styrene degradation
- H2O + Acrylamide => NH3 + Acrylate in the cytosol_0. AMID5 (EC 3.5.1.4), encoded by bacIII-FNE-F8_CDS_6319.

aminopropanol phosphate biosynthesis II
- L-2-Amino-acetoacetate + H+ => Aminoacetone + CO2 in the cytosol_0. L-2-amino-3-oxobutanoate decarboxylation (spontaneous), encoded by unknown gene.

Tropane, piperidine and pyridine alkaloid biosynthesis
- 2-Aminoadipate 6-semialdehyde => delta1-Piperideine-6-L-carboxylate + H+ + H2O in the cytosol_0. 2-Aminoadipate 6-semialdehyde (EC 1.4.1.18), encoded by unknown gene.